Pathway: Metabolic pathways - Glycine max (soybean) (part 14 of 14)
KEGG pathway gmx01100
Organism: Glycine max (soybean) (Eukaryotes > Plants > Eudicots > Pea family)
Derived from the reference map by orthology, which does not show that the pathway is active here.

[Further reactions]
  trans-3-Chloroallyl aldehyde <=> trans-3-Chloro-2-propene-1-ol. trans-3-Chloro-2-propene-1-ol + NAD+ <=> trans-3-Chloroallyl aldehyde + NADH + H+ (R05233, EC 1.1.1.1). Catalysed by alcohol dehydrogenase: 100785720, 100787307, 100792487, 100815166, 100819896, 100819938; S-(hydroxymethyl)glutathione dehydrogenase / alcohol dehydrogenase: 100499743, 100500200, 100500201, 100788053, 100788587, 100793008, 100798341, 100801886, 100806887, 100816775, 100817521.
  cis-3-Chloroacrylic acid <=> cis-3-Chloroallyl aldehyde. cis-3-Chloroallyl aldehyde + H2O <=> cis-3-Chloroacrylic acid + 2 H+ (R05238, EC 1.2.1.3). Catalysed by aldehyde dehydrogenase (NAD+): ALDH2B8, ALDH3H4, ALDH2B2, ALDH3H2, ALDH3J1, ALDH2B1, ALDH3J3, ALDH2B6, ALDH3I1, ALDH22A1, ALDH3H1, ALDH3F2, ALDH3F1, ALDH2B4, ALDH2B5, ALDH3H3, ALDH3J2, ALDH3J4.
  cis-3-Chloroallyl aldehyde <=> cis-3-Chloro-2-propene-1-ol. cis-3-Chloro-2-propene-1-ol + NAD+ <=> cis-3-Chloroallyl aldehyde + NADH + H+ (R05234, EC 1.1.1.1). Catalysed by alcohol dehydrogenase: 100785720, 100787307, 100792487, 100815166, 100819896, 100819938; S-(hydroxymethyl)glutathione dehydrogenase / alcohol dehydrogenase: 100499743, 100500200, 100500201, 100788053, 100788587, 100793008, 100798341, 100801886, 100806887, 100816775, 100817521.
  Chloroacetic acid <=> Chloroacetaldehyde. Chloroacetaldehyde + NAD+ + H2O <=> Chloroacetic acid + NADH + H+ (R05286, EC 1.2.1.3). Catalysed by aldehyde dehydrogenase (NAD+): ALDH2B8, ALDH3H4, ALDH2B2, ALDH3H2, ALDH3J1, ALDH2B1, ALDH3J3, ALDH2B6, ALDH3I1, ALDH22A1, ALDH3H1, ALDH3F2, ALDH3F1, ALDH2B4, ALDH2B5, ALDH3H3, ALDH3J2, ALDH3J4.
  cis-2-Chloro-4-carboxymethylenebut-2-en-1,4-olide <=> 2-Chloromaleylacetate. cis-2-Chloro-4-carboxymethylenebut-2-en-1,4-olide + H2O <=> 2-Chloromaleylacetate (R05511, EC 3.1.1.45). Catalysed by carboxymethylenebutenolidase: 100790249, 100796954, 100799250.
  1-Phosphatidyl-1D-myo-inositol 3,5-bisphosphate <=> 1-Phosphatidyl-1D-myo-inositol 3-phosphate. ATP + 1-Phosphatidyl-1D-myo-inositol 3-phosphate <=> ADP + 1-Phosphatidyl-1D-myo-inositol 3,5-bisphosphate (R05802, EC 2.7.1.150). Catalysed by 1-phosphatidylinositol-3-phosphate 5-kinase: 100776916, 100777340, 100779147, 100782480, 100809696, 100811146, 100815340, 100819364.
  L-Allothreonine <=> Glycine. L-Allothreonine <=> Glycine + Acetaldehyde (R06171, EC 4.1.2.48). Catalysed by threonine aldolase: 100790890, 100800811, 100806463.
  Kaempferol <=> Quercetin. Kaempferol + [Reduced NADPH---hemoprotein reductase] + Oxygen <=> Quercetin + [Oxidized NADPH---hemoprotein reductase] + H2O (R06538, EC 1.14.14.82). Catalysed by flavonoid 3'-monooxygenase: 100777999, 100778531, 100779588, 100807293, SF3'H1.
  (-)-Epicatechin <=> Cyanidin. (-)-Epicatechin + 2 NADP+ <=> Cyanidin + 2 NADPH + H+ (R06542, EC 1.3.1.77). Catalysed by anthocyanidin reductase: ANR1 (100805127), ANR2 (100817081).
  Cyanidin <=> Leucocyanidin. Cyanidin + Succinate + CO2 + 2 H2O <=> Leucocyanidin + 2-Oxoglutarate + Oxygen + H+ (R05036, EC 1.14.20.4). Catalysed by anthocyanidin synthase: ANS3, ANS2.
  Leucocyanidin <=> Taxifolin. Leucocyanidin + NADP+ <=> Taxifolin + NADPH + H+ (R03636, EC 1.1.1.219). Catalysed by bifunctional dihydroflavonol 4-reductase/flavanone 4-reductase: 100778253, DFR1, DFR2.
  Leucocyanidin <=> Taxifolin. Leucocyanidin + 2-Oxoglutarate + Oxygen <=> Taxifolin + Succinate + CO2 + H2O (R05723, EC 1.14.20.4). Catalysed by anthocyanidin synthase: ANS3, ANS2.
  1-(1-Alkenyl)-sn-glycero-3-phosphoethanolamine <=> O-1-Alk-1-enyl-2-acyl-sn-glycero-3-phosphoethanolamine. O-1-Alk-1-enyl-2-acyl-sn-glycero-3-phosphoethanolamine + H2O <=> 1-(1-Alkenyl)-sn-glycero-3-phosphoethanolamine + Carboxylate (R07379, EC 3.1.1.4). Catalysed by secretory phospholipase A2: 100500260, 100787294, 100797904; TAG lipase / steryl ester hydrolase / phospholipase A2 / LPA acyltransferase: SDP1-4, SDP1, SDP1-3, SDP1-1.
  Teasterone <=> Cathasterone. Cathasterone + Oxygen + Reduced acceptor <=> Teasterone + H2O + Acceptor (R07431, EC 1.14.-.-). Catalysed by 3-epi-6-deoxocathasterone 23-monooxygenase: 100799030, 100812489; 3-epi-6-deoxocathasterone 23-monooxygenase: 100782687, 100797868.
  Cathasterone <=> 6-Oxocampestanol. 6-Oxocampestanol + Oxygen + NADPH <=> Cathasterone + NADP+ + H2O (R07430, EC 1.14.13.-). Catalysed by steroid 22S-hydroxylase: 100789515, 100800210, 100802498.
  Campestanol <=> 6-Deoxocathasterone. Campestanol + Oxygen + [Reduced NADPH---hemoprotein reductase] <=> 6-Deoxocathasterone + [Oxidized NADPH---hemoprotein reductase] + H2O (R07454, EC 1.14.14.178). Catalysed by steroid 22S-hydroxylase: 100789515, 100800210, 100802498; steroid 22S-hydroxylase: 100791737.
  Typhasterol <=> Castasterone. Typhasterol + NADPH + H+ + Oxygen <=> Castasterone + NADP+ + H2O (R07470, EC 1.14.-.-). Catalysed by typhasterol/6-deoxotyphasterol 2alpha-hydroxylase: 100791502.
  Abscisic acid glucose ester <=> Abscisate. Abscisate + UDP-glucose <=> Abscisic acid glucose ester + UDP (R07575, EC 2.4.1.263). Catalysed by abscisate beta-glucosyltransferase: 100778086, 100811700, 100815146.
  Daidzin <=> Daidzein. Daidzein + UDP-glucose <=> Daidzin + UDP (R07720, EC 2.4.1.170). Catalysed by isoflavone 7-O-glucosyltransferase: IF7GT (100101902), UGT8 (100776806), UGT7 (100777343).
  4-Fluoromuconolactone <=> 2-Maleylacetate. 4-Fluoromuconolactone + H2O <=> 2-Maleylacetate + Hydrofluoric acid (R08121, EC 3.1.1.45). Catalysed by carboxymethylenebutenolidase: 100790249, 100796954, 100799250.
  9-cis-Retinol <=> 9-cis-Retinal. 9-cis-Retinol + NADP+ <=> 9-cis-Retinal + NADPH + H+ (R08383, EC 1.1.1.-). Catalysed by dehydrogenase/reductase SDR family member 4: 100527263; retinol dehydrogenase 12: 100781156, 100801849, 100819058.
  N-Acetyl-D-galactosamine <=> N-Acetyl-alpha-D-galactosamine 1-phosphate. N-Acetyl-D-galactosamine + ATP <=> N-Acetyl-alpha-D-galactosamine 1-phosphate + ADP (R08967, EC 2.7.1.157). Catalysed by N-acetylgalactosamine kinase: 100796793, 100803230.
  7(1)-Hydroxychlorophyll a <=> Chlorophyll b. 7(1)-Hydroxychlorophyll a + NAD+ <=> Chlorophyll b + NADH + H+ (R09069, EC 1.1.1.294). Catalysed by chlorophyll(ide) b reductase: NYC1_1, NYC1_2, 100797874.
  Chlorophyll b <=> Chlorophyllide b. Chlorophyllide b + Phytyl diphosphate <=> Chlorophyll b + Diphosphate (R09067, EC 2.5.1.62). Catalysed by chlorophyll/bacteriochlorophyll a synthase: 100779167, 100787459, 100800348.
  Chlorophyll b <=> Chlorophyllide b. Chlorophyll b + H2O <=> Chlorophyllide b + Phytol (R09068, EC 3.1.1.14). Catalysed by chlorophyllase: 100790901, 100807959, 100808490, 100820123.
  7(1)-Hydroxychlorophyll a <=> Chlorophyll b. 7(1)-Hydroxychlorophyll a + NADP+ <=> Chlorophyll b + NADPH + H+ (R09070, EC 1.1.1.294). Catalysed by chlorophyll(ide) b reductase: NYC1_1, NYC1_2, 100797874.
  7(1)-Hydroxychlorophyll a <=> Chlorophyll a. 7(1)-Hydroxychlorophyll a + 2 Reduced ferredoxin + 2 H+ <=> Chlorophyll a + 2 Oxidized ferredoxin + H2O (R09071, EC 1.17.7.2). Catalysed by 7-hydroxymethyl chlorophyll a reductase: 100791244, 100812203.
  Links Long-chain acyl-CoA and CoA. Long-chain acyl-CoA + H2O <=> Long-chain fatty acid + CoA (R09450, EC 3.1.2.2). Catalysed by acyl-coenzyme A thioesterase 1/2/4: 100781122, 100797680, 100803260, 100805018, 100813197.
  Phosphatidylinositol-3,4,5-trisphosphate <=> 1-Phosphatidyl-1D-myo-inositol 3,4-bisphosphate. Phosphatidylinositol-3,4,5-trisphosphate + H2O <=> 1-Phosphatidyl-1D-myo-inositol 3,4-bisphosphate + Orthophosphate (R09827, EC 3.1.3.36). Catalysed by inositol polyphosphate 5-phosphatase INPP5B/F: 100798039; synaptojanin: 100780455, 100799000.
  Leukotriene C4 <=> Leukotriene D4. Leukotriene C4 + H2O <=> Leukotriene D4 + L-Glutamate (R09875, EC 3.4.19.14). Catalysed by gamma-glutamyltranspeptidase / glutathione hydrolase / leukotriene-C4 hydrolase: 100777131, 100797040, 100810474, 100813586, 100819288.
  Linamarin <=> Acetone cyanohydrin. Linamarin + H2O <=> Acetone cyanohydrin + beta-D-Glucose (R10040, EC 3.2.1.21). Catalysed by beta-glucosidase: 100776174, 100776708, 100777247, 100777773, 100781958, 100783543, 100784723, 100785608, 100789360, 100791121, 100792870, 100799731, 100800603, 100801874, 100802250, 100802780, 100803190, 100806123, 100807128, 100809238, 100811561, 100811884, 100812431, 100813623, 100820528, ICHG; beta-glucosidase: 100775219, 100777415, 100779642, 100780572, 100797197, 100799660, 100800077, 100806362, 100815268, 100816705, 100819117, 100819414, 547729; beta-glucosidase: 100790658, 100807186, 100807715, 100810985, 100811526, 100812929, 100813194, 100814004, 100814740.
  Very-long-chain (3R)-3-hydroxyacyl-CoA <=> Very-long-chain 3-oxoacyl-CoA. Very-long-chain (3R)-3-hydroxyacyl-CoA + NADP+ <=> Very-long-chain 3-oxoacyl-CoA + NADPH + H+ (R10826, EC 1.1.1.330). Catalysed by 17beta-estradiol 17-dehydrogenase / very-long-chain 3-oxoacyl-CoA reductase: 100814139, 100816067, 100817128.
  Very-long-chain (3R)-3-hydroxyacyl-CoA <=> Very-long-chain trans-2,3-dehydroacyl-CoA. Very-long-chain (3R)-3-hydroxyacyl-CoA <=> Very-long-chain trans-2,3-dehydroacyl-CoA + H2O (R10827, EC 4.2.1.134). Catalysed by very-long-chain (3R)-3-hydroxyacyl-CoA dehydratase: 100527150, 100527607, 100818356.
  1-Phosphatidyl-1D-myo-inositol 3,5-bisphosphate <=> 1-Phosphatidyl-1D-myo-inositol 5-phosphate. 1-Phosphatidyl-1D-myo-inositol 3,5-bisphosphate + H2O <=> 1-Phosphatidyl-1D-myo-inositol 5-phosphate + Orthophosphate (R10928, EC 3.1.3.95). Catalysed by myotubularin-related protein 1/2: 100781842, 100789349.
  (S)-2-Aminobutanoate <=> 2-Oxobutanoate. (S)-2-Aminobutanoate + 2-Oxoglutarate <=> 2-Oxobutanoate + L-Glutamate (R10991, EC 2.6.1.42). Catalysed by branched-chain amino acid aminotransferase: 100775369, 100778177, 100778723, 100782644, 100783594, 100798328, 100818776, 100820279.
  (S)-2-Aminobutanoate <=> 2-Oxobutanoate. L-Alanine + 2-Oxobutanoate <=> Pyruvate + (S)-2-Aminobutanoate (R10992, EC 2.6.1.44). Catalysed by alanine-glyoxylate transaminase / (R)-3-amino-2-methylpropionate-pyruvate transaminase: 100170733, 100170738, 100780526, 100797583, 100804017, 100819821.
  (S)-2-Aminobutanoate <=> gamma-L-Glutamyl-L-2-aminobutyrate. ATP + L-Glutamate + (S)-2-Aminobutanoate <=> ADP + Orthophosphate + gamma-L-Glutamyl-L-2-aminobutyrate (R10993, EC 6.3.2.2). Catalysed by glutamate---cysteine ligase: 100775188, 100811211, 547545.
  gamma-L-Glutamyl-L-2-aminobutyrate <=> Ophthalmate. ATP + gamma-L-Glutamyl-L-2-aminobutyrate + Glycine <=> ADP + Orthophosphate + Ophthalmate (R10994, EC 6.3.2.3). Catalysed by glutathione synthase: 100778473, 100784737, 100813419, HGS.
  1-Phosphatidyl-1D-myo-inositol 3,5-bisphosphate <=> 1-Phosphatidyl-1D-myo-inositol 3-phosphate. 1-Phosphatidyl-1D-myo-inositol 3,5-bisphosphate + H2O <=> 1-Phosphatidyl-1D-myo-inositol 3-phosphate + Orthophosphate (R12124, EC 3.1.3.-). Catalysed by phosphatidylinositol 3,5-bisphosphate 5-phosphatase: 100806380, 102660101.
  Polyprenol <=> Dolichol. Dolichol + NADP+ <=> Polyprenol + NADPH + H+ (R12299, EC 1.3.1.94). Catalysed by 3-oxo-5-alpha-steroid 4-dehydrogenase 3 / polyprenol reductase: 100814660.
  Dolichol <=> Dolichyl phosphate. CTP + Dolichol <=> CDP + Dolichyl phosphate (R01018, EC 2.7.1.108). Catalysed by dolichol kinase: 100793756, 100799242.
  Dolichol <=> Dolichal. Dolichol + NADP+ <=> Dolichal + NADPH + H+ (R13403, EC 1.1.1.441). Catalysed by polyprenol dehydrogenase [NAD(P)H]: 100816309, 100818046.
  Dolichal <=> ditrans,polycis-Polyprenal. Dolichal + NADP+ <=> ditrans,polycis-Polyprenal + NADPH + H+ (R13444, EC 1.3.1.94). Catalysed by 3-oxo-5-alpha-steroid 4-dehydrogenase 3 / polyprenol reductase: 100814660.
  C22972 <=> C22966 + Hexadecanoic acid. C22972 + H2O <=> C22966 + Hexadecanoic acid (R12687, EC 3.-.-.-). Catalysed by GPI inositol-deacylase: 100810572.
  Daidzin <=> Daidzein. Daidzin + H2O <=> Daidzein + beta-D-Glucose (R13051, EC 3.2.1.21). Catalysed by beta-glucosidase: 100775219, 100777415, 100779642, 100780572, 100797197, 100799660, 100800077, 100806362, 100815268, 100816705, 100819117, 100819414, 547729; beta-glucosidase: 100790658, 100807186, 100807715, 100810985, 100811526, 100812929, 100813194, 100814004, 100814740.
  Polyprenol <=> ditrans,polycis-Polyprenal. Polyprenol + NAD+ <=> ditrans,polycis-Polyprenal + NADH + H+ (R13402, EC 1.1.1.441). Catalysed by polyprenol dehydrogenase [NAD(P)H]: 100816309, 100818046.
  Acyl-[acyl-carrier protein] + Malonyl-[acyl-carrier protein] <=> 3-Oxoacyl-[acyl-carrier protein] + CO2 + Acyl-carrier protein (R02768, EC 2.3.1.179). Catalysed by 3-oxoacyl-[acyl-carrier-protein] synthase II: KASII-B, 100306478, 100790019, 100794872, 100798044, 100808453, 100818559, 112997810, KASI, KASII-A, 548028.

[Other genes on the map]
  100798615: uncharacterized protein LOC100798615 [K00411; EC 7.1.1.8]
  100799135: cytochrome b-c1 complex subunit Rieske-4, mitochondrial [K00411; EC 7.1.1.8]
  100806917: uncharacterized protein LOC100806917 [K00411; EC 7.1.1.8]
  cob (15308528): ubiquinol-cytochrome c reductase cytochrome b subunit [K00412]
  100789781: uncharacterized protein LOC100789781 [K00413]
  100500486: cytochrome b-c1 complex subunit 6-1, mitochondrial [K00416]
  100780417: cytochrome b-c1 complex subunit 9, mitochondrial [K00419]
  100778065: ATPase 8, plasma membrane-type [K01535; EC 7.1.2.1]
  100782329: ATPase 9, plasma membrane-type [K01535; EC 7.1.2.1]
  100782459: ATPase 11, plasma membrane-type [K01535; EC 7.1.2.1]
  100785442: plasma membrane ATPase 4 [K01535; EC 7.1.2.1]
  100791692: plasma membrane ATPase 4 [K01535; EC 7.1.2.1]
  100794372: plasma membrane ATPase 4 [K01535; EC 7.1.2.1]
  100794938: plasma membrane ATPase 1 [K01535; EC 7.1.2.1]
  100795836: ATPase 10, plasma membrane-type isoform X2 [K01535; EC 7.1.2.1]
  100796240: LOW QUALITY PROTEIN: plasma membrane ATPase 4 [K01535; EC 7.1.2.1]
  100796279: plasma membrane ATPase isoform X2 [K01535; EC 7.1.2.1]
  100798717: ATPase 8, plasma membrane-type [K01535; EC 7.1.2.1]
  100802859: ATPase 11, plasma membrane-type [K01535; EC 7.1.2.1]
  100804422: plasma membrane ATPase 4 [K01535; EC 7.1.2.1]
  100805218: plasma membrane ATPase 1 [K01535; EC 7.1.2.1]
  100806187: plasma membrane ATPase 1 isoform X3 [K01535; EC 7.1.2.1]
  100806580: plasma membrane ATPase 4 [K01535; EC 7.1.2.1]
  100816905: plasma membrane ATPase 4 [K01535; EC 7.1.2.1]
  100818043: LOW QUALITY PROTEIN: ATPase 11, plasma membrane-type [K01535; EC 7.1.2.1]
  100818268: plasma membrane ATPase 2 [K01535; EC 7.1.2.1]
  100818997: plasma membrane ATPase 4 [K01535; EC 7.1.2.1]
  100819324: ATPase 11, plasma membrane-type isoform X2 [K01535; EC 7.1.2.1]
  102668626: ATPase 8, plasma membrane-type [K01535; EC 7.1.2.1]
  547525: plasma membrane ATPase 4 [K01535; EC 7.1.2.1]
  atpI (3989295): F-type H+-transporting ATPase subunit a [K02108]
  100527009: putative ATP synthase subunit b' [K02109]
  atpF (3989297): ATP synthase CF0 B subunit [K02109]
  atpH (3989296): F-type H+-transporting ATPase subunit c [K02110]
  121173224: ATP synthase subunit alpha, chloroplastic [K02111; EC 7.1.2.2, 7.2.2.1]
  atpA (3989298): ATP synthase CF1 alpha subunit [K02111; EC 7.1.2.2, 7.2.2.1]
  atpB (3989272): ATP synthase CF1 beta subunit [K02112; EC 7.1.2.2, 7.2.2.1]
  atpE (3989273): F-type H+-transporting ATPase subunit epsilon [K02114]
  atp6-1 (15308536): F-type H+-transporting ATPase subunit a [K02126]
  atp6-2 (15308625): F-type H+-transporting ATPase subunit a [K02126]
  atp9 (15308621): F-type H+-transporting ATPase subunit c [K02128]
  atp1-1 (15308543): F-type H+-transporting ATPase subunit alpha [K02132]
  atp1-2 (15308608): F-type H+-transporting ATPase subunit alpha [K02132]
  atp1-3 (15308624): F-type H+-transporting ATPase subunit alpha [K02132]
  100789705: ATP synthase subunit beta, mitochondrial [K02133; EC 7.1.2.2]
  100797948: ATP synthase subunit beta, mitochondrial [K02133; EC 7.1.2.2]
  100799603: ATP synthase subunit delta', mitochondrial [K02134]
  100499703: ATP synthase subunit epsilon, mitochondrial [K02135]
  100306184: uncharacterized protein LOC100306184 [K02138]
  100500032: uncharacterized protein LOC100500032 [K02138]
  100306205: uncharacterized protein LOC100306205 [K02140]
  100788723: V-type proton ATPase subunit H [K02144]
  100796479: V-type proton ATPase subunit H [K02144]
  100775727: V-type proton ATPase catalytic subunit A-like [K02145; EC 7.1.2.2]
  100814929: V-type proton ATPase catalytic subunit A [K02145; EC 7.1.2.2]
  100808847: V-type proton ATPase subunit D [K02149]
  100791813: V-type proton ATPase subunit E2 [K02150]
  106794127: V-type proton ATPase subunit E [K02150]
  100305531: uncharacterized protein LOC100305531 [K02151]
  100527598: V-type proton ATPase subunit e1 [K02153]
  100500014: ATP synthase subunit C superfamily protein [K02155]
  100777816: V-type proton ATPase 16 kDa proteolipid subunit [K02155]
  100787215: V-type proton ATPase 16 kDa proteolipid subunit [K02155]
  100812380: V-type proton ATPase 16 kDa proteolipid subunit [K02155]
  100815182: uncharacterized protein LOC100815182 [K02155]
  102661642: uncharacterized protein LOC102661642 isoform X1 [K02155]
  cox1 (15308534): cytochrome c oxidase subunit 1 [K02256; EC 7.1.1.9]
  COX2 (100782702): cytochrome c oxidase subunit 2 [K02261]
  cox2 (15308623): cytochrome c oxidase subunit 2 [K02261]
  100780641: cytochrome c oxidase subunit 3 [K02262]
  cox3 (15308561): cytochrome c oxidase subunit 3 [K02262]
  100527520: putative cytochrome c oxidase subunit 5b [K02265]
  100306272: putative cytochrome c oxidase subunit 6b-1 [K02267]
  100794661: cytochrome c oxidase subunit 6b-1 [K02267]
  100818321: cytochrome c oxidase subunit 6b-2 [K02267]
  100820564: cytochrome c oxidase subunit 6b-2 [K02267]
  121173225: apocytochrome f [K02634]
  petA (3989309): apocytochrome f [K02634]
  petB (3989327): cytochrome b6 [K02635]
  petD (3989328): cytochrome b6-f complex subunit 4 [K02637]
  petG (3989315): cytochrome b6-f complex subunit 5 [K02640]
  100789291: uncharacterized protein LOC100789291 [K02641; EC 1.18.1.2]
  100793840: ferredoxin--NADP reductase, leaf isozyme, chloroplastic [K02641; EC 1.18.1.2]
  100798467: ferredoxin--NADP reductase, leaf isozyme, chloroplastic [K02641; EC 1.18.1.2]
  100802032: ferredoxin--NADP reductase, leaf isozyme, chloroplastic [K02641; EC 1.18.1.2]
  100807968: uncharacterized protein LOC100807968 [K02641; EC 1.18.1.2]
  PSAD (100101915): photosystem I subunit II [K02692]
  100800992: photosystem I subunit II [K02692]
  100807732: photosystem I subunit III [K02694]
  psaI (3989307): photosystem I subunit VIII [K02696]
  psaJ (3989318): photosystem I subunit IX [K02697]
  psbB (3989323): photosystem II CP47 chlorophyll apoprotein [K02704]
  psbC (3989283): photosystem II CP43 chlorophyll apoprotein [K02705]
  psbE (3989313): photosystem II cytochrome b559 subunit alpha [K02707]
  psbF (3989312): photosystem II cytochrome b559 subunit beta [K02708]
  psbH (3989326): photosystem II PsbH protein [K02709]
  psbI (3989302): photosystem II PsbI protein [K02710]
  psbJ (3989310): photosystem II PsbJ protein [K02711]
  psbK (3989303): photosystem II PsbK protein [K02712]
  psbL (3989311): photosystem II PsbL protein [K02713]
  psbM (3989288): photosystem II PsbM protein [K02714]
  psbT (3989324): photosystem II PsbT protein [K02718]
  psbZ (3989281): photosystem II PsbZ protein [K02724]
  petN (3989289): cytochrome b6-f complex subunit 8 [K03689]
  100780933: internal alternative NAD(P)H-ubiquinone oxidoreductase A1, mitochondrial [K03885; EC 1.6.5.9]
  100790773: external alternative NAD(P)H-ubiquinone oxidoreductase B2, mitochondrial [K03885; EC 1.6.5.9]
  100793544: internal alternative NAD(P)H-ubiquinone oxidoreductase A1, mitochondrial [K03885; EC 1.6.5.9]
  100793566: external alternative NAD(P)H-ubiquinone oxidoreductase B1, mitochondrial [K03885; EC 1.6.5.9]
  100794663: internal alternative NAD(P)H-ubiquinone oxidoreductase A1, mitochondrial [K03885; EC 1.6.5.9]
  100796490: internal alternative NAD(P)H-ubiquinone oxidoreductase A1, mitochondrial [K03885; EC 1.6.5.9]
  100797657: external alternative NAD(P)H-ubiquinone oxidoreductase B2, mitochondrial isoform X1 [K03885; EC 1.6.5.9]
  100800518: external alternative NAD(P)H-ubiquinone oxidoreductase B2, mitochondrial [K03885; EC 1.6.5.9]
  100802661: external alternative NAD(P)H-ubiquinone oxidoreductase B2, mitochondrial [K03885; EC 1.6.5.9]
  100805330: internal alternative NAD(P)H-ubiquinone oxidoreductase A2, mitochondrial [K03885; EC 1.6.5.9]
  100809915: external alternative NAD(P)H-ubiquinone oxidoreductase B2, mitochondrial [K03885; EC 1.6.5.9]
  100814927: internal alternative NAD(P)H-ubiquinone oxidoreductase A2, mitochondrial [K03885; EC 1.6.5.9]
  100820044: external alternative NAD(P)H-ubiquinone oxidoreductase B3, mitochondrial [K03885; EC 1.6.5.9]
  100526873: uncharacterized protein LOC100526873 [K03937]
  100816948: NADH dehydrogenase [ubiquinone] 1 alpha subcomplex subunit 1 [K03945]
  100526984: NADH dehydrogenase (ubiquinone) 1 alpha subcomplex subunit 5 [K03949]
  100791392: NADH dehydrogenase [ubiquinone] 1 alpha subcomplex subunit 6 [K03950]
  100814371: NADH dehydrogenase [ubiquinone] 1 alpha subcomplex subunit 6 [K03950]
  100796585: NADH dehydrogenase (ubiquinone) 1 alpha subcomplex subunit 9 [K03953]
  100305704: uncharacterized protein LOC100305704 [K03955]
  100306438: putative acyl carrier protein, mitochondrial [K03955]
  100527750: uncharacterized protein LOC100527750 [K03955]
  100818873: acyl carrier protein 1, mitochondrial [K03955]
  100306450: NADH dehydrogenase (ubiquinone) 1 beta subcomplex subunit 7 [K03963]
  100305723: uncharacterized protein LOC100305723 [K03965]
  100527776: uncharacterized protein LOC100527776 [K03965]
  100775816: glycosylphosphatidylinositol anchor attachment 1 protein [K05289]
  100806144: GPI-anchor transamidase [K05290]
  100794356: GPI transamidase component PIG-T [K05292]
  100794102: phosphatidylinositol glycan anchor biosynthesis class U protein isoform X1 [K05293]
  100305937: uncharacterized protein LOC100305937 [K08738]
  100817799: cytochrome c [K08738]
  100784089: chlorophyll a-b binding protein, chloroplastic [K08908]
  100804934: light-harvesting complex I chlorophyll a/b binding protein 5 [K08911]
  100799813: chlorophyll a-b binding protein of LHCII type 1 [K08912]
  100793702: chlorophyll a-b binding protein 151, chloroplastic-like [K08913]
  100794604: chlorophyll a-b binding protein CP29.3, chloroplastic [K08915]
  100806585: chlorophyll a-b binding protein CP26, chloroplastic [K08916]
  FAD2-2D (100780912): omega-6 fatty acid desaturase, endoplasmic reticulum isozyme 2 [K10256; EC 1.14.19.6, 1.14.19.22]
  FAD2-2B (100805040): fatty acid desaturase-2 [K10256; EC 1.14.19.6, 1.14.19.22]
  FAD2-1B (100805777): omega-6 fatty acid desaturase [K10256; EC 1.14.19.6, 1.14.19.22]
  FAD2-2A (100809290): LOW QUALITY PROTEIN: omega-6 fatty acid desaturase, endoplasmic reticulum isozyme 2 [K10256; EC 1.14.19.6, 1.14.19.22]
  102662570: uncharacterized protein LOC102662570 [K10256; EC 1.14.19.6, 1.14.19.22]
  FAD2-1A (547814): omega-6 fatty acid desaturase, endoplasmic reticulum isozyme 1 [K10256; EC 1.14.19.6, 1.14.19.22]
  FAD2-2 (547815): omega-6 fatty acid desaturase, endoplasmic reticulum isozyme 2 [K10256; EC 1.14.19.6, 1.14.19.22]
  FAD2-3 (732617): microsomal oleate desaturase FAD2-3 [K10256; EC 1.14.19.6, 1.14.19.22]
  100500270: uncharacterized protein LOC100500270 [K11352]
  100789133: NADH dehydrogenase [ubiquinone] 1 alpha subcomplex subunit 13-B [K11353]
  100786260: light-harvesting complex II chlorophyll a/b binding protein 7 [K14172]
  100791990: alpha-(1,4)-fucosyltransferase [K14412; EC 2.4.1.65]
  100792111: alpha-(1,4)-fucosyltransferase [K14412; EC 2.4.1.65]
  100792300: alpha-(1,4)-fucosyltransferase [K14412; EC 2.4.1.65]
  100792965: alpha-(1,4)-fucosyltransferase [K14412; EC 2.4.1.65]
  100780913: beta-1,3-galactosyltransferase GALT1 [K14413; EC 2.4.1.-]
  100782548: beta-1,3-galactosyltransferase GALT1 [K14413; EC 2.4.1.-]
  100788814: prenylcysteine alpha-carboxyl methylesterase [K15889; EC 3.1.1.-]
  100790850: prenylcysteine alpha-carboxyl methylesterase [K15889; EC 3.1.1.-]
  106797289: prenylcysteine alpha-carboxyl methylesterase [K15889; EC 3.1.1.-]
  100781175: membrane-bound O-acyltransferase gup1 isoform X1 [K25162]
  100781294: membrane-bound O-acyltransferase gup1 isoform X1 [K25162]

[Modules complete in this genome]
  Lysine biosynthesis, DAP aminotransferase pathway, aspartate => lysine (M00527)
  Tocopherol/tocotorienol biosynthesis, homogentisate + phytyl/geranylgeranyl-PP => tocopherol/tocotorienol (M00112)
  Jasmonic acid biosynthesis (M00113)
  Valine/isoleucine biosynthesis, pyruvate => valine / 2-oxobutanoate => isoleucine (M00019)
  Serine biosynthesis, glycerate-3P => serine (M00020)
  Cysteine biosynthesis, serine => cysteine (M00021)
  Shikimate pathway, phosphoenolpyruvate + erythrose-4P => chorismate (M00022)
  Tryptophan biosynthesis, chorismate => tryptophan (M00023)
  GABA (gamma-Aminobutyrate) shunt (M00027)
  Riboflavin biosynthesis, plants and bacteria, GTP => riboflavin/FMN/FAD (M00125)
  Tetrahydrofolate biosynthesis, GTP => THF (M00126)
  Ethylene biosynthesis, methionine => ethylene (M00368)
  C10-C20 isoprenoid biosynthesis, bacteria (M00364)
  C10-C20 isoprenoid biosynthesis, plants (M00366)
  Histidine biosynthesis, PRPP => histidine (M00026)
  Ornithine biosynthesis, glutamate => ornithine (M00028)
  Pyrimidine degradation, uracil => beta-alanine, thymine => 3-aminoisobutanoate (M00046)
  De novo purine biosynthesis, PRPP + glutamine => IMP (M00048)
  Adenine ribonucleotide biosynthesis, IMP => ADP,ATP (M00049)
  Guanine ribonucleotide biosynthesis, IMP => GDP,GTP (M00050)
  Pyrimidine ribonucleotide biosynthesis, UMP => UDP/UTP,CDP/CTP (M00052)
  Inositol phosphate metabolism, Ins(1,3,4)P3 => phytate (M00132)
  Polyamine biosynthesis, arginine => ornithine => putrescine (M00134)
  Deoxyribonucleotide biosynthesis, ADP/GDP/CDP/UDP => dATP/dGTP/dCTP/dUTP (M00053)
  Methionine salvage pathway (M00034)
  Leucine degradation, leucine => acetoacetate + acetyl-CoA (M00036)
  Tyrosine biosynthesis, chorismate => arogenate => tyrosine (M00040)
  beta-Oxidation, acyl-CoA synthesis (M00086)
  Flavanone biosynthesis, phenylalanine => naringenin (M00137)
  Flavonoid biosynthesis, naringenin => pelargonidin (M00138)
  C1-unit interconversion, prokaryotes (M00140)
  NADH:ubiquinone oxidoreductase, mitochondria (M00142)
  N-glycan precursor biosynthesis (M00055)
  Monolignol biosynthesis, phenylalanine/tyrosine => monolignol (M00039)
  Tyrosine degradation, tyrosine => homogentisate (M00044)
  NADH dehydrogenase (ubiquinone) Fe-S protein/flavoprotein complex, mitochondria (M00143)
  Castasterone biosynthesis, plants, campesterol => castasterone (M00371)
  NAD(P)H:quinone oxidoreductase, chloroplasts and cyanobacteria (M00145)
  Succinate dehydrogenase (ubiquinone) (M00148)
  Citrate cycle, first carbon oxidation, oxaloacetate => 2-oxoglutarate (M00010)
  Citrate cycle, second carbon oxidation, 2-oxoglutarate => oxaloacetate (M00011)
  Glyoxylate cycle (M00012)
  Glycolysis, core module involving three-carbon compounds (M00002)
  Gluconeogenesis, oxaloacetate => fructose-6P (M00003)
  Pentose phosphate pathway (Pentose phosphate cycle) (M00004)
  PRPP biosynthesis, ribose-5P => PRPP (M00005)
  Pentose phosphate pathway, oxidative phase, glucose-6P => ribulose-5P (M00006)
  Glycolysis (Embden-Meyerhof pathway), glucose => pyruvate (M00001)
  Abscisic acid biosynthesis, plants, 9'-cis-neoxanthin/9-cis-violaxanthin => abscisic acid (M00372)
  Ascorbate biosynthesis, plants, fructose-6P => ascorbate (M00114)
  NAD biosynthesis, aspartate => quinolinate => NAD (M00115)
  Glutathione biosynthesis, glutamate => glutathione (M00118)
  Fatty acid elongation in endoplasmic reticulum (M00415)
  Pentose phosphate pathway, non-oxidative phase, fructose-6P => ribose-5P (M00007)
  Citrate cycle (TCA cycle, Krebs cycle) (M00009)
  Proline biosynthesis, glutamate => proline (M00015)
  Methionine biosynthesis, aspartate => homoserine => methionine (M00017)
  Threonine biosynthesis, aspartate => homoserine => threonine (M00018)
  Coenzyme A biosynthesis, pantothenate => CoA (M00120)
  Heme biosynthesis, plants and bacteria, glutamate => heme (M00121)
  Biotin biosynthesis, pimeloyl-ACP/CoA => biotin (M00123)
  C5 isoprenoid biosynthesis, mevalonate pathway (M00095)
  C5 isoprenoid biosynthesis, non-mevalonate pathway (M00096)
  Lycopene biosynthesis, geranylgeranyl-PP => lycopene (M00097)
  Acylglycerol degradation (M00098)
  Sphingosine biosynthesis (M00099)
  Sphingosine degradation (M00100)
  C4-dicarboxylic acid cycle, phosphoenolpyruvate carboxykinase type (M00170)
  C4-dicarboxylic acid cycle, NAD - malic enzyme type (M00171)
  C4-dicarboxylic acid cycle, NADP - malic enzyme type (M00172)
  Cytochrome bc1 complex respiratory unit (M00151)
  UDP-Glc biosynthesis, Glc => UDP-Glc (M00549)
  Betaine biosynthesis, choline => betaine (M00555)
  Glycine cleavage system (M00621)
  Assimilatory nitrate reduction, nitrate => ammonia (M00531)
  Photorespiration (M00532)
  N-glycosylation by oligosaccharyltransferase (M00072)
  N-glycan precursor trimming (M00073)
  Isoleucine biosynthesis, threonine => 2-oxobutanoate => isoleucine (M00570)
  F-type ATPase, prokaryotes and chloroplasts (M00157)
  Leucine biosynthesis, 2-oxoisovalerate => 2-oxoisocaproate (M00432)
  Pectin degradation (M00081)
  Fatty acid biosynthesis, initiation (M00082)
  Fatty acid biosynthesis, elongation (M00083)
  Photosystem II (M00161)
  CAM (Crassulacean acid metabolism), dark (M00168)
  Pyruvate oxidation, pyruvate => acetyl-CoA (M00307)
  beta-Oxidation (M00087)
  Triacylglycerol biosynthesis (M00089)
  Phosphatidylethanolamine (PE) biosynthesis, ethanolamine => PE (M00092)
  Ceramide biosynthesis (M00094)
  Reductive pentose phosphate cycle (Calvin cycle) (M00165)
  CAM (Crassulacean acid metabolism), light (M00169)
  Arginine biosynthesis, ornithine => arginine (M00844)
  Glycogen biosynthesis, glucose-1P => glycogen/starch (M00854)
  Lipoic acid biosynthesis, plants and bacteria, octanoyl-ACP => dihydrolipoyl-E2/H (M00881)
  Lipoic acid biosynthesis, eukaryotes, octanoyl-ACP => dihydrolipoyl-H (M00882)
  Molybdenum cofactor biosynthesis, GTP => molybdenum cofactor (M00880)
  UDP-GlcNAc biosynthesis, eukaryotes, Fru-6P => UDP-GlcNAc (M00892)
  Phenylalanine biosynthesis, chorismate => arogenate => phenylalanine (M00910)
  Pyrimidine deoxyribonucleotide biosynthesis, UDP => dTTP (M00938)
  Gibberellin A12 biosynthesis, plants, GAPP => GA12 (M00927)
  Flavanone biosynthesis, p-coumaroyl-CoA => liquiritigenin (M00940)
  Proline degradation, proline => glutamate (M00970)
  Proline metabolism (M00972)
  Phytosterol biosynthesis, squalene 2,3-epoxide => campesterol/sitosterol (M00917)
  Phylloquinone biosynthesis, chorismate (+ phytyl-PP) => phylloquinol (M00932)
  Plastoquinone biosynthesis, homogentisate + solanesyl-PP => plastoquinol (M00933)
  Pyridoxal phosphate biosynthesis, R5P + glyceraldehyde-3P + glutamine => pyridoxal-P (M00916)
  Thiamine biosynthesis, plants, AIR (+ NAD+) => TMP/thiamine/TPP (M00897)
  Thiamine salvage pathway, HMP/HET => TMP (M00899)
  Isoflavone biosynthesis, liquiritigenin/naringenin => daidzein/genistein (M00941)
  Pterocarpan biosynthesis, daidzein => medicarpin (M00942)
  Gibberellin A4/A1 biosynthesis, plants, GA12/GA53 => GA4/GA1 (M00928)
  UDP-L-Ara biosynthesis, L-Ala => UDP-L-Ala (M00998)
  GDP-L-Fuc biosynthesis, GDP-Man => GDP-L-Fuc (M01016)
  UDP-Xyl/L-Ara biosynthesis, UDP-Glc => UDP-Xyl => UDP-L-Ala (M00997)
  Lutein biosynthesis, plants, lycopene => lutein (M01040)
  UDP-GlcA/GalA biosynthesis, UDP-Glc => UDP-GlcA => UDP-GalA (M00999)
  Sulfoquinovosyldiacylglycerol (SQDG) biosynthesis, glucose-1P => SQDG (M01048)
  UDP-L-Rha biosynthesis, UDP-Glc => UDP-L-Rha (M01021)
  UDP-GlcA biosynthesis, myo-inositol => GlcA => UDP-GlcA (M00994)
  Xanthophyll cycle (M01046)
  UDP-GlcNAc biosynthesis, GlcNAc => UDP-GlcNAc (M01003)
  GDP-Man biosynthesis, Man => GDP-Man (M01015)
  Assimilatory sulfate reduction, plants, sulfate => H2S (M00987)
  Zeaxanthin biosynthesis, lycopene => beta-carotene => zeaxanthin (M01045)
  GDP-L-Fuc biosynthesis, L-Fuc => GDP-L-Fuc (M01001)
  GDP-Man biosynthesis, Fru-6P => GDP-Man (M01000)
